AGORA2 Streptococcus agalactiae GB00226: Pyruvate metabolism
Organism: Streptococcus agalactiae GB00226
22 reactions and 37 genes.

1. acetate kinase (ACKr), EC 2.7.2.1
   Acetate + ATP <-> Acetyl phosphate + ADP  (cytosol)
   Genes: WP_000047534.1 or SAG0318_RS115060

2. phosphotransacetylase (PTAr), EC 2.3.1.8
   Acetyl-CoA + hydrogenphosphate <-> Acetyl phosphate + Coenzyme A  (cytosol)
   Genes: WP_032455382.1 or SAG0318_RS117325

3. acetoin dehydrogenase (ACTD), EC 1.1.1.5
   (R)-Acetoin + Nicotinamide adenine dinucleotide -> Diacetyl + proton + Nicotinamide adenine dinucleotide - reduced  (cytosol)
   Genes: SAG0318_RS112980

4. (R)-Acetoin racemase (ACTNR)
   (R)-Acetoin <-> (S)-Acetoin  (cytosol)
   Genes: rpe [WP_000106173.1] or SAG0318_RS114710

5. alcohol dehydrogenase (glycerol) (ALCD19), EC 1.1.1.1
   D-Glyceraldehyde + proton + Nicotinamide adenine dinucleotide - reduced <-> Glycerol + Nicotinamide adenine dinucleotide  (cytosol)
   Genes: QOR44_RS07990 [WP_001200719.1] or SAG0318_RS111195 or SAG0318_RS111190 or SAG0318_RS111470

6. S lactate acetaldehyde lyase formate forming (LACL)
   L-lactate -> Acetaldehyde + Formate  (cytosol)
   Genes: SAG0318_RS120750

7. acetaldehyde dehydrogenase (acetylating) (ACALD), EC 1.2.1.10
   Acetaldehyde + Coenzyme A + Nicotinamide adenine dinucleotide <-> Acetyl-CoA + proton + Nicotinamide adenine dinucleotide - reduced  (cytosol)
   Genes: SAG0318_RS111195

8. Acetyl-CoA:carbon-dioxide ligase (ADP-forming) (ACCOACL), EC 6.4.1.2
   Acetyl-CoA + Carboxybiotin-carboxyl-carrier protein -> Holocarboxylase (biotin covalent bound to Lys residue of apoC) + Malonyl-CoA  (cytosol)
   Genes: SAG0318_RS120835 and SAG0318_RS120830

9. L-Lactate dehydrogenase, irreversible (L_LACD)
   2 Ferricytochrome c + L-lactate -> 2 Ferrocytochrome C + 2 proton + Pyruvate  (cytosol)
   Genes: SAG0318_RS115620 or SAG0318_RS111785 or WP_000197060.1 or QOR44_RS04470 [WP_000127487.1]

10. 2-aceto-2-hydroxybutanoate synthase (ACHBS), EC 2.2.1.6
   2-Oxobutanoate + proton + Pyruvate -> (S)-2-Aceto-2-hydroxybutanoate + Carbon dioxide  (cytosol)
   Genes: WP_000140346.1

11. D-Lactate Dehydrogenase (LDH_D), EC 1.1.1.28
   D-lactate + Nicotinamide adenine dinucleotide <-> proton + Nicotinamide adenine dinucleotide - reduced + Pyruvate  (cytosol)
   Genes: SAG0318_RS116755 or SAG0318_RS116755

12. pyruvate formate lyase (PFL), EC 2.3.1.54
   Coenzyme A + Pyruvate -> Acetyl-CoA + Formate  (cytosol)
   Genes: (SAG0318_RS114475 or SAG0318_RS112340) or (SAG0318_RS112310 or SAG0318_RS119505)

13. L-Lactate dehydrogenase (ubiquinone) (L_LACD2), EC 1.1.2.3
   L-lactate + Ubiquinone-8 -> Pyruvate + Ubiquinol-8  (cytosol)
   Genes: SAG0318_RS111785 or SAG0318_RS115620 or QOR44_RS04470 [WP_000127487.1] or WP_000197060.1

14. L-Lactate dehydrogenase (menaquinone) (L_LACD3), EC 1.1.2.3
   L-lactate + Menaquinone 8 -> Menaquinol 8 + Pyruvate  (cytosol)
   Genes: SAG0318_RS115620 or SAG0318_RS111785 or QOR44_RS04470 [WP_000127487.1] or WP_000197060.1

15. Malic Enzyme (NADP) (ME2), EC 1.1.1.40
   L-malate + Nicotinamide adenine dinucleotide phosphate -> Carbon dioxide + Nicotinamide adenine dinucleotide phosphate - reduced + Pyruvate  (cytosol)
   Genes: SAG0318_RS113390

16. phosphoenolpyruvate carboxylase, reversible (PPCr), EC 4.1.1.31
   proton + Oxaloacetate + hydrogenphosphate <-> Carbon dioxide + Water + Phosphoenolpyruvate  (cytosol)
   Genes: SAG0318_RS116440 or WP_000019267.1

17. Dihydroxyacetone phosphotransferase (DHAPT), EC 2.7.1.121
   glycerone + Phosphoenolpyruvate -> Dihydroxyacetone phosphate + Pyruvate  (cytosol)
   Genes: SAG0318_RS114135 or SAG0318_RS114135 or SAG0318_RS114130 or SAG0318_RS114125

18. Pyrophosphate:acetate phosphotransferase (PPIACPT)
   Acetate + Diphosphate -> Acetyl phosphate + hydrogenphosphate  (cytosol)
   Genes: SAG0318_RS118580 or WP_001074359.1 or WP_000237848.1 or SAG0318_RS118380

19. D-Lactate dehydrogenase irreversible (D_LACD), EC 1.1.2.4, 1.1.2.5
   2 Ferricytochrome c + D-lactate -> 2 Ferrocytochrome C + 2 proton + Pyruvate  (cytosol)
   Genes: SAG0318_RS116755

20. Hydroxyacylglutathione Hydrolase (GLYOX), EC 3.1.2.6
   Water + (R)-S-lactoylglutathionate(1-) -> Reduced glutathione + proton + D-lactate  (cytosol)
   Genes: SAG0318_RS112975

21. Lactoylglutathione Lyase (LGTHL), EC 4.4.1.5
   Reduced glutathione + methylglyoxal -> (R)-S-lactoylglutathionate(1-)  (cytosol)
   Genes: SAG0318_RS120245 or gloA [WP_001116199.1]

22. D-lactate dehydrogenase (LDH_D2), EC 1.1.2.4
   D-lactate + Ubiquinone-8 -> Pyruvate + Ubiquinol-8  (cytosol)
   Genes: SAG0318_RS116755